One subsystem of Lactobacillus delbrueckii subsp. indicus DSM 15996 (Tjmoutinho/Lactobacillus), a genome-scale metabolic model of Lactobacillus delbrueckii subsp. indicus DSM 15996: 12 reactions and 16 genes.
The model file names no subsystems; reactions are grouped by the subsystem or pathway that their identifiers have in BiGG, VMH, KEGG or MetaCyc, so a group may be only a fragment of its pathway.

1. UDPglucose 4-epimerase, EC 5.1.3.2
   UDP-glucose ⇌ UDP-galactose  (cytosol)
   Genes: 1423824_._3_._peg_._247 or 1423824_._3_._peg_._589

2. UDP-D-galactopyranose furanomutase, EC 5.4.99.9
   UDP-galactose ⇌ UDP-D-galacto-1,4-furanose  (cytosol)
   Genes: 1423824_._3_._peg_._153

3. UTP:alpha-D-galactose-1-phosphate uridylyltransferase, EC 2.7.7.10
   UTP + D-Galactose 1-phosphate ⇌ PPi + UDP-galactose  (cytosol)
   Genes: 1423824_._3_._peg_._1667

4. Lactose 6-phosphate 6-phosphogalactohydrolase, EC 3.2.1.85
   H2O + Lactose-6-phosphate → beta-D-Glucose + 6-Phospho-D-galactose  (cytosol)
   Genes: 1423824_._3_._peg_._1673

5. D-Galactose 6-phosphate ketol-isomerase, EC 5.3.1.26
   6-Phospho-D-galactose ⇌ D-Tagatose 6-phosphate  (cytosol)
   Genes: 1423824_._3_._peg_._1683 or 1423824_._3_._peg_._1684

6. UTP:D-Tagatose 6-phosphate 1-phosphotransferase, EC 2.7.1.11
   UTP + D-Tagatose 6-phosphate ⇌ UDP + H+ + D-Tagatose 1,6-biphosphate  (cytosol)
   Genes: 1423824_._3_._peg_._129 or 1423824_._3_._peg_._130

7. CTP:D-Tagatose 6-phosphate 1-phosphotransferase, EC 2.7.1.11
   CTP + D-Tagatose 6-phosphate ⇌ H+ + CDP + D-Tagatose 1,6-biphosphate  (cytosol)
   Genes: 1423824_._3_._peg_._129 or 1423824_._3_._peg_._130

8. ATP:D-tagatose-6-phosphate 1-phosphotransferase, EC 2.7.1.11, 2.7.1.144, 2.7.1.56
   ATP + D-Tagatose 6-phosphate ⇌ ADP + H+ + D-Tagatose 1,6-biphosphate  (cytosol)
   Genes: (1423824_._3_._peg_._1581 and 1423824_._3_._peg_._1680) or (1423824_._3_._peg_._634 or 1423824_._3_._peg_._842) or (1423824_._3_._peg_._129 or 1423824_._3_._peg_._130) or 1423824_._3_._peg_._1668

9. ITP:D-Tagatose 6-phosphate 1-phosphotransferase, EC 2.7.1.11
   ITP + D-Tagatose 6-phosphate ⇌ H+ + IDP + D-Tagatose 1,6-biphosphate  (cytosol)
   Genes: 1423824_._3_._peg_._129 or 1423824_._3_._peg_._130

10. D-tagatose 1,6-bisphosphate D-glyceraldehyde-3-phosphate-lyase (glycerone-phosphate-forming), EC 4.1.2.40
   D-Tagatose 1,6-biphosphate ⇌ Glycerone-phosphate + Glyceraldehyde3-phosphate  (cytosol)
   Genes: 1423824_._3_._peg_._1679

11. 2-dehydro-3-deoxy-D-galactonate-6-phosphate D-glyceraldehyde-3-phosphate-lyase (pyruvate-forming), EC 4.1.2.21, 4.1.2.55
   2-Dehydro-3-deoxy-D-galactonate 6-phosphate ⇌ Pyruvate + Glyceraldehyde3-phosphate  (cytosol)
   Genes: 1423824_._3_._peg_._963

12. ATP:D-galactose 1-phosphotransferase, EC 2.7.1.6
   ATP + Galactose ⇌ ADP + H+ + D-Galactose 1-phosphate  (cytosol)
   Genes: 1423824_._3_._peg_._1668

Subsystem: Galactose metabolism